Primary bile acid biosynthesis in Streptococcus macedonicus
Subsystem of 59310.49 (emmamglass/ProbioticsAndWomensHealth), a genome-scale metabolic model of Streptococcus macedonicus. It holds 4 reactions and 1 gene.
The model file names no subsystems; reactions are grouped by the subsystem or pathway that their identifiers have in BiGG, VMH, KEGG or MetaCyc, so a group may be only a fragment of its pathway.
Identifiers like cml:BN424_2909 are KEGG genes, often of other species, which seem to stand in for this genome's matching genes.

- Glycochenodeoxycholate + H2O <=> Chenodiol + Glycine in the cytosol. Glycochenodeoxycholate amidohydrolase (EC 3.5.1.24), encoded by cml:BN424_2909.
- Glycocholate + H2O <=> Cholate + Glycine in the cytosol. Glycocholate amidohydrolase (EC 3.5.1.24), encoded by cml:BN424_2909.
- Taurocholate + H2O <=> Taurine + Cholate in the cytosol. Taurocholate amidohydrolase (EC 3.5.1.24), encoded by cml:BN424_2909.
- Taurochenodeoxycholate + H2O <=> Taurine + Chenodiol in the cytosol. chenodeoxycholoyltaurine amidohydrolase (EC 3.5.1.24, 3.5.1.74), encoded by cml:BN424_2909.